Phenylalanine, tyrosine and tryptophan biosynthesis in Legionella clemsonensis
Subsystem of 1867846.3 (emmamglass/ProbioticsAndWomensHealth), a genome-scale metabolic model of Legionella clemsonensis. It holds 17 reactions and 22 genes.
The model file names no subsystems; reactions are grouped by the subsystem or pathway that their identifiers have in BiGG, VMH, KEGG or MetaCyc, so a group may be only a fragment of its pathway.
Gene identifiers with a prefix, such as ptp:RCA23_c30470, appear to be sequence matches in KEGG and can belong to other species.

- Shikimate + NADP ⇌ 3-Dehydroshikimate + NADPH + H+ in the cytosol. Shikimate 5-Dehydrogenase (EC 1.1.1.25, 1.1.1.282), encoded by ptp:RCA23_c30470 or puv:PUV_21100 or lcd:clem_01335.
- 5-Dehydroquinate ⇌ H2O + 3-Dehydroshikimate in the cytosol. 3-DEHYDROQUINATE-DEHYDRATASE-RXN (EC 4.2.1.10), encoded by puv:PUV_21100 or lcd:clem_12135.
- Pretyrosine + H+ → L-Phenylalanine + H2O + CO2 in the cytosol. L-Arogenate hydro-lyase (decarboxylating) (EC 4.2.1.51, 4.2.1.91), encoded by lne:FZC33_18180 or vff:VITFI_CDS2777 or ful:C4N20_13790 or yro:CH64_3411 or lcd:clem_10395.
- ATP + Shikimate ⇌ 3-phosphoshikimate + ADP + H+ in the cytosol. ATP:shikimate 3-phosphotransferase (EC 2.7.1.71), encoded by llg:44548918_00835 or llo:LLO_1636.
- Phosphoenolpyruvate + 3-phosphoshikimate → Phosphate + 5-O--1-Carboxyvinyl-3-phosphoshikimate in the cytosol. 3-Phosphoshikimate 1-Carboxyvinyltransferase (EC 2.5.1.19), encoded by lcd:clem_05770.
- 5-O--1-Carboxyvinyl-3-phosphoshikimate → Phosphate + Chorismate in the cytosol. Chorismate Synthase (EC 4.2.3.5), encoded by lcd:clem_11300.
- L-Glutamine + Chorismate → Anthranilate + Pyruvate + L-Glutamate + H+ in the cytosol. ANS (EC 4.1.3.27), encoded by bba:Bd0234 or lcd:clem_07780.
- Anthranilate + PRPP → PPi + H+ + N-5-phosphoribosyl-anthranilate in the cytosol. ANPRT (EC 2.4.2.18), encoded by lcd:clem_04765.
- N-5-phosphoribosyl-anthranilate ⇌ 1-(2-carboxyphenylamino)-1-deoxyribulose 5-phosphate in the cytosol. Pra Isomerase (EC 5.3.1.24), encoded by lcd:clem_05565.
- 1-(2-carboxyphenylamino)-1-deoxyribulose 5-phosphate + H+ → H2O + CO2 + Indoleglycerol phosphate in the cytosol. 1-(2-Carboxyphenylamino)-1-deoxy-D-ribulose-5-phosphate (EC 4.1.1.48), encoded by lcd:clem_04760.
- Indoleglycerol phosphate ⇌ Glyceraldehyde3-phosphate + indol in the cytosol. (1S,2R)-1-C-(Indol-3-Yl)Glycerol 3-Phosphate D-Glyceraldehyde-3-Phosphate-Lyase (EC 4.1.2.8, 4.2.1.20), encoded by lcd:clem_05575 or lcd:clem_05570.
- L-Serine + indol → L-Tryptophan + H2O in the cytosol. L-Serine hydro-lyase (adding indoleglycerol-phosphate) (EC 4.2.1.122, 4.2.1.20), encoded by lcd:clem_05575 or lcd:clem_05570.
- NH3 + Chorismate → H2O + Pyruvate + H+ + Anthranilate in the cytosol. Chorismate Pyruvate-Lyase (Amino-Accepting; Anthranilate-Forming) (EC 4.1.3.27), encoded by bba:Bd0234 or lcd:clem_07780.
- Chorismate → Prephenate in the cytosol. Chorismate Mutase (EC 5.4.99.5), encoded by lcd:clem_10395.
- Prephenate + H+ → H2O + CO2 + Phenylpyruvate in the cytosol. Prephenate Dehydratase (EC 4.2.1.51, 4.2.1.91), encoded by lne:FZC33_18180 or vff:VITFI_CDS2777 or ful:C4N20_13790 or yro:CH64_3411 or lcd:clem_10395.
- H2O + Phosphoenolpyruvate + D-Erythrose4-phosphate → Phosphate + DAHP in the cytosol. Dahpsyn-Rxn.N (EC 2.5.1.54, 4.1.2.15), encoded by lcd:clem_11675.
- DAHP → 5-Dehydroquinate + Phosphate in the cytosol. 3-Dehydroquinate-Synthase-Rxn.D (EC 4.2.3.4), encoded by lcd:clem_04555.